89014.75 (emmamglass/ProbioticsAndWomensHealth), a genome-scale metabolic model of Blautia luti: subsystems with one or two reactions
The model file names no subsystems; reactions are grouped by the subsystem or pathway that their identifiers have in BiGG, VMH, KEGG or MetaCyc, so a group may be only a fragment of its pathway.
The model names genes by KEGG entries, such as vir:X953_15095. These are probably homologs, not this organism's own genes.

Steroid hormone biosynthesis
1. Estrone 3-sulfate sulfohydrolase (rxn02798_c), EC 3.1.6.1, 3.1.6.2
   Estrone 3-sulfate + H2O → Estrone + Sulfate + H+  (cytosol)
   Genes: vir:X953_15095

Aminoacyl-tRNA biosynthesis
1. Glu-Trna(Gln):L-Glutamine Amido-Ligase(Adp-Forming) (rxn10534_c), EC 6.3.5.7
   L-Glutamine + Glu-tRNA(Gln) + H2O + ATP ⇌ L-Glutamate + Gln-tRNA(Gln) + ADP + Phosphate + H+  (cytosol)
   Genes: blab:EYS05_00695 or rum:CK1_18250 or blab:EYS05_00700
2. Asp-tRNA(Asn):L-glutamine amido-ligase (ADP-forming) (rxn11595_c), EC 6.3.5.6
   Asn-tRNA(Asn) + ADP + Phosphate + L-Glutamate + 2 H+ ⇌ Asp-tRNA(Asn) + H2O + ATP + L-Glutamine  (cytosol)
   Genes: blab:EYS05_00695 or rum:CK1_18250 or blab:EYS05_00700

glycerol degradation V
1. Phosphoenolpyruvate:glycerone phosphotransferase (rxn00745_c), EC 2.7.1.121
   Phosphoenolpyruvate + Glycerone → Pyruvate + Glycerone-phosphate  (cytosol)
   Genes: arca:HC352_05765 or capr:EQM14_13630 or capr:EQM14_13625

Glycosphingolipid biosynthesis - ganglio series
1. N-Acetyl-D-galactosaminyl-(N-acetylneuraminyl)-D-galactosyl-D- glucosylceramide N-acetylhexosaminohydrolase (rxn15478_c), EC 3.2.1.52
   GM2 + H2O ⇌ N-Acetyl-beta-D-galactosamine + GM3  (cytosol)
   Genes: blab:EYS05_15580

superpathway of (Kdo)2-lipid A biosynthesis
1. D-Arabinose-5-Phosphate Aldose-Ketose-Isomerase (rxn32044_c), EC 5.3.1.13
   D-Ribulose5-phosphate ⇌ D-Arabinose5-phosphate  (cytosol)
   Genes: pagh:NIES204_43810

molybdenum cofactor biosynthesis
1. ATP:molybdopterin adenylyltransferase (rxn16574_c), EC 2.7.7.75
   Molybdopterin + ATP ⇌ 5'-O-{[({[(5aR,8R,9aR)-2-amino-4-oxo-6-sulfanyl-7-sulfido-3,5,5a,8,9a,10-hexahydro-4H-pyrano[3,2-g]pteridin-8-yl]methoxy}phosphinato)oxy]phosphinato}adenosine + PPi  (cytosol)
   Genes: cpy:Cphy_1481 or rum:CK1_26050 or rpne:NCTC8284_03738
2. Adenylyl-Molybdopterin:Molybdate Molybdate Transferase (Amp-Forming) (rxn16583_c), EC 2.10.1.1
   Molybdate + H+ + 5'-O-{[({[(5aR,8R,9aR)-2-amino-4-oxo-6-sulfanyl-7-sulfido-3,5,5a,8,9a,10-hexahydro-4H-pyrano[3,2-g]pteridin-8-yl]methoxy}phosphinato)oxy]phosphinato}adenosine ⇌ Mo-molybdopterin + H2O + AMP  (cytosol)
   Genes: lxl:KDY119_02433 or stha:NCTC11429_03977 or aai:AARI_04680 or iva:Isova_2221

Xylene degradation
1. Propanal:Nad+ Oxidoreductase (Coa-Acylating) (rxn09944_c), EC 1.2.1.-, 1.2.1.87
   Propanal + NAD + CoA ⇌ NADH + H+ + Propionyl-CoA  (cytosol)
   Genes: rum:CK1_20690
2. 2-Hydroxy-5-methyl-cis,cis-muconic-semialdehyde formylhydrolase (rxn04096_c), EC 3.7.1.9
   2-Hydroxy-5-methyl-cis,cis-muconic semialdehyde + H2O → 2-Hydroxy-cis-hex-2,4-dienoate + Formate + H+  (cytosol)
   Genes: bts:Btus_2330

Fluorobenzoate degradation
1. 5-fluoromuconolactone lactonohydrolase (rxn07908_c), EC 3.1.1.45
   5-Fluoromuconolactone + H2O ⇌ F- + 2 H+ + Maleylacetate  (cytosol)
   Genes: lgl:AO203_08880
2. 4-fluoromuconolactone lactonohydrolase (rxn07909_c), EC 3.1.1.45
   4-Fluoromuconolactone + H2O ⇌ 2 H+ + F- + Maleylacetate  (cytosol)
   Genes: lgl:AO203_08880

Toluene degradation
1. Dienelactone Hydrolase (rxn16084_c), EC 3.1.1.45
   2-Chloro-5-methyl-cis-dienelactone + H2O ⇌ 2-Chloro-5-methylmaleylacetate + H+  (cytosol)
   Genes: lgl:AO203_08880
2. Dienelactone Hydrolase (rxn16082_c), EC 3.1.1.45
   3-Chloro-2-methylmaleylacetate + H+ → 3-Chloro-2-methyldienelactone + H2O  (cytosol)
   Genes: lgl:AO203_08880

Metabolism of xenobiotics by cytochrome P450
1. Trichloroethanol:NAD+ oxidoreductase (rxn32682_c), EC 1.1.1.1
   Chloral hydrate + NADH + H+ ⇌ Trichloroethanol + H2O + NAD  (cytosol)
   Genes: bfr:BF1290
2. 1,2-Dihydronaphthalene-1,2-diol dehydrogenase (rxn32876_c), EC 1.3.1.20
   1,2-Dihydronaphthalene-1,2-diol + NADP → 1,2-Naphthalenediol + NADPH + H+  (cytosol)
   Genes: ppy:PPE_00921

Naphthalene degradation
1. Alcohol:Nad+ Oxidoreductase (rxn31891_c), EC 1.1.1.1
   (2-Naphthyl)methanol + NAD ⇌ 2-Naphthaldehyde + NADH + H+  (cytosol)
   Genes: bfr:BF1290 or blab:EYS05_02125 or sbu:SpiBuddy_2716
2. 1-Hydroxymethylnaphthalene:Nad+ Oxidoreductase (rxn04726_c), EC 1.1.1.1
   1-Naphthalenemethanol + NAD ⇌ 1-Naphthaldehyde + NADH + H+  (cytosol)
   Genes: bfr:BF1290 or blab:EYS05_02125 or sbu:SpiBuddy_2716

Fatty Acid Degradation
1. primary_alcohol:NAD+ oxidoreductase (rxn05871_c), EC 1.1.1.1, 1.1.1.71
   1-Alcohol + NAD ⇌ RCHO + NADH + H+  (cytosol)
   Genes: bfr:BF1290 or blab:EYS05_02125 or sbu:SpiBuddy_2716
2. Aldehyde:NAD+ oxidoreductase (rxn15053_c), EC 1.2.1.3, 1.2.1.5
   H2O + NAD + RCHO ⇌ Fatty acid + NADH + 2 H+  (cytosol)
   Genes: rum:CK1_37570

Retinol metabolism
1. Retinol Dehydrogenase (rxn32074_c), EC 1.1.1.1, 1.1.1.105
   Retinol + NAD ⇌ Retinal + NADH + H+  (cytosol)
   Genes: bfr:BF1290

Ether lipid metabolism
1. R07385 (rxn33140_c), EC 3.1.4.4
   Plasmenylethanolamine + H2O ⇌ 2-Acyl-1-(1-alkenyl)-sn-glycero-3-phosphate + H+ + Aminoethanol  (cytosol)
   Genes: fsi:Flexsi_0525

Fatty acid elongation
1. Palmitoyl-Coa Deacylase (rxn20503_c), EC 3.1.2.2, 3.1.2.22
   H2O + Palmitoyl-CoA → CoA + H+ + Palmitate  (cytosol)
   Genes: rst:ATY39_10555

superpathway of seleno-compound metabolism
1. O3-Acetyl-L-serine acetate-lyase (adding hydrogen sulfide) (rxn35480_c), EC 2.5.1.47
   O-Acetyl-L-serine + Selenide ⇌ Selenocysteine + Acetate  (cytosol)
   Genes: rum:CK1_24880

beta-Alanine metabolism
1. Malonyl-CoA Decarboxylase (rxn32740_c), EC 4.1.1.9
   H+ + Malonyl-CoA → CO2 + Acetyl-CoA  (cytosol)
   Genes: sme:SMa0151
2. 3-aminopropanal:NAD+ oxidoreductase (rxn31895_c), EC 1.2.1.-, 1.2.1.19, 1.2.1.3
   3-Aminopropanal + H2O + NAD ⇌ NADH + 2 H+ + beta-Alanine  (cytosol)
   Genes: rum:CK1_37570

Butirosin and neomycin biosynthesis
1. FMNH2:NAD+ oxidoreductase (rxn03974_c), EC 1.5.1.-, 1.5.1.29, 1.5.1.39
   FMNH2 + NAD ⇌ NADH + FMN + H+  (cytosol)
   Genes: mpi:Mpet_2012 or got:AXE85_06405 or ypac:CEW88_22145
2. FMN reductase (rxn13939_c), EC 1.5.1.-, 1.5.1.29, 1.5.1.38
   NADPH + FMN + H+ ⇌ NADP + FMNH2  (cytosol)
   Genes: mpi:Mpet_2012 or bag:Bcoa_2162 or pch:EY04_30985 or got:AXE85_06405

N-Glycan biosynthesis
1. GDPmannose:dolichyl-phosphate O-beta-D-mannosyltransferase (rxn05918_c), EC 2.4.1.83
   GDP-mannose + Dolichyl phosphate + H+ ⇌ Dolichyl phosphate D-mannose + GDP  (cytosol)
   Genes: nmk:CHR53_23570 or rup:DTQ70_25405 or mag:amb1082

Phosphonate and phosphinate metabolism
1. CTP:choline-phosphate cytidylyltransferase (rxn01885_c), EC 2.7.7.15
   2-Trimethylaminoethylphosphonate + CTP ⇌ CMP-2-trimethylaminoethylphosphonate + PPi + H+  (cytosol)
   Genes: blab:EYS05_05100
2. acetyl-CoA:demethylphosphinothricin N-acetyltransferase (rxn14043_c), EC 2.3.1.-, 2.3.1.183
   Demethylphosphinothricin + Acetyl-CoA ⇌ N-Adpt + CoA + H+  (cytosol)
   Genes: sast:CD934_19325

Carbon fixation pathways in prokaryotes
1. 5-Methyltetrahydrofolate:Corrinoid Co-Methyltransferase (rxn06149_c), EC 2.1.1.-, 2.1.1.258, 2.3.1.169
   Corrinoid + H+ + 5-Methyltetrahydrofolate ⇌ Methylcorrinoid + Tetrahydrofolate  (cytosol)
   Genes: rum:CK1_12640 or blab:EYS05_14255

lactose degradation II
1. 3-Ketolactose Hydrolase (rxn38162_c), EC 3.2.1.23
   3-Ketolactose + H2O ⇌ 3-Keto-beta-D-galactose + beta-D-Glucose  (cytosol)
   Genes: lrs:PX52LOC_03356 or rto:RTO_20760 or blab:EYS05_09395 or tth:TT_P0220

citrate lyase activation
1. Atp:3'-Dephospho-Coa 5-Triphosphoribosyltransferase (rxn09320_c), EC 2.4.2.52, 2.7.8.25
   ATP + Dephospho-CoA ⇌ 2'-(5''-triphosphoribosyl)-3'-dephospho-CoA + Adenine  (cytosol)
   Genes: auh:AWM75_07060

Butanoate metabolism
1. rxn02527 (rxn02527_c), EC 1.1.1.-
   Butanal + NADH + H+ ⇌ n-Butanol + NAD  (cytosol)
   Genes: asx:CDL62_16360 or ibu:IB211_02734c
2. ENZRXN-201-RXN (rxn19673_c), EC 1.1.1.-
   NADPH + H+ + Butanal ⇌ NADP + n-Butanol  (cytosol)
   Genes: asx:CDL62_16360 or ibu:IB211_02734c

Limonene and pinene degradation
1. 4-isopropenyl-7-methyloxepan-2-one lactonohydrolase (rxn14136_c), EC 3.1.1.83
   (4S,7R)-4-Isopropenyl-7-methyl-2-oxo-oxepanone + H2O → (3S)-6-Hydroxy-3-isopropenyl-heptanoate + H+  (cytosol)
   Genes: kphy:AOZ06_24390 or lmoi:VV02_16325 or lmoi:VV02_08280
2. Aldehyde:NAD+ oxidoreductase (rxn04234_c), EC 1.2.1.3
   Perillaldehyde + H2O + NAD ⇌ Perillic acid + NADH + 2 H+  (cytosol)
   Genes: rum:CK1_37570

Caprolactam degradation
1. epsilon-Caprolactone lactonohydrolase (rxn02663_c), EC 3.1.1.-, 3.1.1.17
   2-Oxepanone + H2O → 6-Hydroxyhexanoate + H+  (cytosol)
   Genes: kphy:AOZ06_24390 or lmoi:VV02_16325 or lmoi:VV02_08280
2. 6-Hydroxyhexanoate:NADP+ oxidoreductase (rxn03546_c), EC 1.1.1.2
   NADP + 6-Hydroxyhexanoate ⇌ 6-Oxohexanoate + NADPH + H+  (cytosol)
   Genes: anr:Ana3638_08815

Styrene degradation
1. Acrylamidase (rxn38278_c), EC 3.5.1.4
   Acrylamide + H2O → Acrylate + NH3  (cytosol)
   Genes: lagg:B0E33_10030 or vei:Veis_0353
2. 2-Hydroxy-6-oxoocta-2,4,7-trienoate formylhydrolase (rxn03663_c), EC 3.7.1.9
   2-Hydroxy-6-oxoocta-2,4,7-trienoate + H2O → Oxopent-4-enoate + H+ + Acrylate  (cytosol)
   Genes: bts:Btus_2330

Steroid degradation
1. Androsta-1,4-Diene-3,17-Dione,Nadh:Oxygen Oxidoreductase (9Alpha-Hydroxylating) (rxn16701_c), EC 1.14.13.142
   1,4-Androstadiene-3,17-dione + NADH + O2 + H+ → 9alpha-Hydroxyandrosta-1,4-diene-3,17-dione + H2O + NAD  (cytosol)
   Genes: gmr:GmarT_59890

Biosynthesis of type II polyketide products
1. R09354 (rxn16195_c)
   Plicamycin → 4'-keto-mithramycin + 2 H+  (cytosol)
   Genes: ag:CAK50787

Lipoic acid metabolism
1. octanoyl-[acp]:protein N6-octanoyltransferase (rxn07580_c), EC 2.3.1.181
   Apoprotein + Octanoyl-ACP ⇌ Protein N6-(octanoyl)lysine + H+ + ACP  (cytosol)
   Genes: bdo:EL88_08185

Biosynthesis of ansamycins
1. 1-deoxy-1-imino-D-erythrose 4-phosphate synthase (rxn38499_c), EC 2.2.1.1
   Aminofructose 6-phosphate + ribose-5-phosphate ⇌ Iminoerythrose 4-phosphate + Sedoheptulose7-phosphate  (cytosol)
   Genes: rum:CK1_17270 or rob:CK5_02620

S-methyl-5'-thioadenosine degradation III
1. S-Methyl-5'-Thioadenosine Amidohydrolase (rxn16503_c), EC 3.5.4.31
   H2O + H+ + 5-Methylthioadenosine ⇌ 5'-Deoxy-5'-methylthioinosine + NH3  (cytosol)
   Genes: barc:AOA65_0827

Polycyclic aromatic hydrocarbon degradation
1. R09228 (rxn16090_c), EC 1.3.1.-
   Phthalate 3,4-cis-dihydrodiol + NAD → 3,4-Dihydroxyphthalate + NADH + H+  (cytosol)
   Genes: mkm:Mkms_1650

nylon-6 oligomer degradation
1. N-(6-Aminohexanoyl)-6-aminohexanoate amidohydrolase (rxn00044_c), EC 3.5.1.46
   N-(6-Aminohexanoyl)-6-aminohexanoate + H2O ⇌ 2 Epsilcapramine  (cytosol)
   Genes: ag:BAA05087

trehalose degradation I (low osmolarity)
1. R06113 (rxn15074_c), EC 3.2.1.122, 3.2.1.93
   H2O + Trehalose 6-phosphate ⇌ beta-D-Glucose + beta-D-Glucose 6-phosphate  (cytosol)
   Genes: elp:P12B_c3817

Lysine degradation
1. Crotonyl-Coa Reductase (Nad+) (rxn23000_c), EC 1.3.1.44, 1.3.8.1
   Butyryl-CoA + NAD ⇌ Crotonyl-CoA + NADH + H+  (cytosol)
   Genes: byl:A4V09_11595

Arachidonic acid metabolism
1. Glutathione: 15-HPETE oxidoreductase (rxn04841_c), EC 1.11.1.9
   15(S)-HPETE + 2 GSH → Oxidized glutathione + 15(S)-HETE + H2O  (cytosol)
   Genes: pln:Plano_2887
2. Glutathione: 5-HPETE oxidoreductase (rxn04840_c), EC 1.11.1.9
   5(S)-HPETE + 2 GSH → 5-HETE + H2O + Oxidized glutathione  (cytosol)
   Genes: pln:Plano_2887

dTDP-3-acetamido-alpha-D-fucose biosynthesis
1. Dtdp-3-Amino-3,6-Dideoxy-Alpha-D-Galactopyranose:2-Oxoglutarate Aminotransferase (rxn16665_c), EC 2.6.1.90
   dTDP-3-amino-3,6-dideoxy-alpha-D-galactopyranose + 2-Oxoglutarate ⇌ TDP-3-keto-6-deoxy--alphaD-galactose + L-Glutamate  (cytosol)
   Genes: ag:AAS55722

L-methionine biosynthesis IV (archaea)
1. rxn41427_c, EC 2.8.1.m
   3 H+ + H2S + L-Aspartate4-semialdehyde + 2 Reduced-ferredoxins ⇌ H2O + Homocysteine + 2 Oxidized-ferredoxins  (cytosol)

iron reduction and absorption
1. RXN-9458.ce (rxn25583_c)
   2 Fe2+ [extracellular] ⇌ 2 Fe2+ [cytosol]

L-lysine biosynthesis I
1. L-Aspartate-4-Semialdehyde Hydro-Lyase (Adding Pyruvate And Cyclizing) (rxn01644_c), EC 4.2.1.52
   Pyruvate + L-Aspartate4-semialdehyde → Dihydrodipicolinate + 2 H2O + H+  (cytosol)

L-proline biosynthesis II (from arginine)
1. L-Citrulline N5-carbamoyldihydrolase (rxn00465_c), EC 3.5.1.20
   H2O + 2 H+ + Citrulline ⇌ CO2 + NH3 + Ornithine  (cytosol)

nitrogen fixation I (ferredoxin)
1. NITROGENASE-RXN (rxn20289_c), EC 1.18.6.1
   16 H2O + 16 ATP + N2 + 8 Reduced-ferredoxins ⇌ 16 ADP + 16 Phosphate + 2 NH3 + 6 H+ + H2 + 8 Oxidized-ferredoxins  (cytosol)